ROS detoxification in Homo sapiens
Subsystem of blankName (saracardoso/Metabolic_Models), a genome-scale metabolic model of Homo sapiens. It holds 10 reactions and 4 genes.

1. MAR03960, EC 1.15.1.1
   2 H+ + 2 O2- → H2O2 + O2  (cytosol)
   Genes: SOD3 or SOD2 or SOD1
   Evidence: PMID 17603022, 6240978, 7876265
   KEGG R00275; MetaNetX MNXR104498

2. MAR03980, EC 1.11.1.6
   2 H2O2 → 2 H2O + O2  (cytosol)
   Genes: CAT
   Evidence: PMID 12054464, 1657986
   Rhea 20310, 20309; KEGG R00009; MetaNetX MNXR96455

3. MAR03982, EC 1.11.1.6
   2 H2O2 → 2 H2O + O2  (mitochondria)
   Genes: CAT
   Evidence: PMID 12054464, 1657986
   Rhea 20310, 20309; KEGG R00009; MetaNetX MNXR96455

4. MAR04767, EC 2.4.1.95
   bilirubin + bilirubin-bisglucuronoside → 2 bilirubin-monoglucuronoside  (endoplasmic reticulum)
   KEGG R00062; MetaNetX MNXR106368 Closed in the default model.

5. MAR06608
   hydroxide → hydroxyl radical  (cytosol) Closed in the default model.

6. MAR08409, EC 1.15.1.1
   2 H+ + 2 O2- → H2O2 + O2  (extracellular)
   Genes: SOD3
   Rhea 20697, 20696; KEGG R00275; MetaNetX MNXR104498 Closed in the default model.

7. MAR08410, EC 1.15.1.1
   2 H+ + 2 O2- → H2O2 + O2  (mitochondria)
   Genes: SOD2
   KEGG R00275; MetaNetX MNXR104498

8. MAR08413, EC 1.15.1.1
   2 H+ + 2 O2- → H2O2 + O2  (nucleus)
   Genes: SOD1
   Rhea 20697, 20696; KEGG R00275; MetaNetX MNXR104498

9. MAR08415, EC 1.15.1.1
   2 H+ + 2 O2- → H2O2 + O2  (peroxisome)
   Genes: SOD1
   Rhea 20697, 20696; KEGG R00275; MetaNetX MNXR104498

10. Catalase (MAR12125)
   2 H2O2 → 2 H2O + O2  (endoplasmic reticulum)
   Rhea 20310, 20309

Genes: SOD3, SOD2, SOD1, CAT